Gut microbiome atlas model msp_0877: Reactions with no subsystem (part 3 of 3)
Organism: Massiliomicrobiota timonensis (metagenomic species pangenome msp_0877)
478 reactions.

reaction | equation | compartment | EC | gene rule | PMID
(S)-2-haloacid halidohydrolase | H2O + (S)-2-Haloacid ⇌ 2 H+ + Halide + (R)-2-Hydroxyacid | cytosol | 3.8.1.2, 3.8.1.10 | - | -
Aminoacyl-tRNA aminoacylhydrolase | H2O + N-Substituted aminoacyl-tRNA → H+ + tRNA + N-Substituted amino acid | cytosol | 3.1.1.29 | - | -
Digalactosyl-diacylglycerol galactohydrolase | H2O + DGDG → Galactose + MGDG | cytosol | 3.2.1.22 | - | -
Phosphatidylcholine:retinol-(cellular-retinol-binding-protein) | Lecithin + Retinol-(cellular-retinol-binding-protein) ⇌ 3-Lysolecithin + Retinyl-ester-(cellular-retinol-binding-protein) | cytosol | 2.3.1.135 | - | -
2-Acyl-sn-glycero-3-phosphocholine acylhydrolase | H2O + 3-Lysolecithin → Carboxylic acid + H+ + Glycerophosphocholine | cytosol | 3.1.1.5 | - | -
Biotin:apo-[acetyl-CoA:carbondioxide ligase (ADP-forming)] ligase | ATP + H+ + BIOT + Apo-[acetyl-CoA carboxylase] → PPi + AMP + Holo-[acetyl-CoA carboxylase] | cytosol | 6.3.4.15 | - | -
rxn06760 | H2O + GD1a → Neu5Ac + GM1 | cytosol | 3.2.1.18 | - | -
D-Galactosyl-N-acetyl-D-galactosaminyl-(N-acetylneuraminyl)-D- | H2O + GM1 → Galactose + GM2 | cytosol | 3.2.1.23 | - | -
rxn06752 | H2O + GM2 → Neu5Ac + GA2 | cytosol | 3.2.1.18 | - | -
Formate acetyltransferase-glycine | S-Adenosyl-L-methionine + Dihydroflavodoxin + [Formate C-acetyltransferase]-glycine ⇌ L-Methionine + 5'-Deoxyadenosine + Flavodoxin semiquinone + [Formate C-acetyltransferase]-glycin-2-yl radical | cytosol | 1.97.1.4 | - | -
L-methionine:thioredoxin-disulfide S-oxidoreductase | H2O + L-Methionine + trdox ⇌ trdrd + L-Methionine (S)-S-oxide | cytosol | 1.8.4.11, 1.8.4.13 | - | -
cysteine synthase (Thiosulfate) | H2S2O3 + O-Acetyl-L-serine + trdrd → Acetate + Sulfite + L-Cysteine + trdox | cytosol | 4.2.99.8, 2.5.1.47, 2.5.1.49 | - | -
peptide-L-methionine:thioredoxin-disulfide S-oxidoreductase | H2O + trdox + Peptide-L-methionine ⇌ trdrd + Peptide-L-methionine (S)-S-oxide | cytosol | 1.8.4.11 | - | -
2'-Deoxyribonucleoside diphosphate:oxidized-thioredoxin | trdrd + Ribonucleoside diphosphate → H2O + 2'-Deoxyribonucleoside diphosphate + trdox | cytosol | 1.17.4.1 | - | -
peptide-methionine:thioredoxin-disulfide S-oxidoreductase | H2O + trdox + Peptide-L-methionine ⇌ trdrd + Peptide-L-methionine (R)-S-oxide | cytosol | 1.8.4.12 | - | -
2'-Deoxyribonucleoside triphosphate:oxydized-thioredoxin | Ribonucleoside triphosphate + trdrd → H2O + 2'-Deoxyribonucleoside triphosphate + trdox | cytosol | 1.17.4.2 | - | -
L-methionine:thioredoxin-disulfide S-oxidoreductase [L-methionine | H2O + L-Methionine + trdox ⇌ trdrd + L-Methionine (R)-S-oxide | cytosol | 1.8.4.14 | - | -
Cyanoglycoside glucohydrolase | H2O + Cyanoglycoside → D-Glucose + Cyanohydrin | cytosol | 3.2.1.21 | - | -
rxn06889 | cis-3-Chloro-2-propene-1-ol → 2 H+ + cis-3-Chloroallyl aldehyde | cytosol | 1.1.1.1 | - | -
Formyl-L-methionyl peptide amidohydrolase | H2O + Formyl-L-methionyl peptide ⇌ Formate + H+ + Methionyl peptide | cytosol | 3.5.1.88 | - | -
rxn07056 | H2O + Amide → NH3 + Carboxylic acid | cytosol | 3.5.1.1, 3.5.1.2, 3.5.1.3, 3.5.1.4, 3.5.1.5, 3.5.1.6, 3.5.1.12, 3.5.1.19, 3.5.1.20, 3.5.1.29, 3.5.1.30, 3.5.1.35, 3.5.1.38, 3.5.1.42, 3.5.1.43, 3.5.1.44 | - | -
alpha-D-glucuronate:N-acetyl-beta-D-galactosaminyl-(1->4)-beta-D- | UDPglucuronate + N-Acetyl-beta-D-galactosaminyl-(1->4)-beta-D- glucuronosylproteoglycan ⇌ UDP + beta-D-Glucuronosyl-(1->3)-N-acetyl-beta-D-galactosaminyl-(1->4)- beta-D-glucuronosylproteoglycan | cytosol | 2.4.1.226 | - | -
protein N6-(octanoyl)lysine:sulfur sulfurtransferase | 2 S-Adenosyl-L-methionine + 2 H2S + Protein N6-(octanoyl)lysine → 2 L-Methionine + 2 5'-Deoxyadenosine + Protein N6-(lipoyl)lysine | cytosol | 2.8.1.8 | - | -
rxn07846 | 2 GTP ⇌ 2 PPi + cdiGMP | cytosol | 4.6.1.- | - | -
3-oxoacyl-[acyl-carrier-protein] reductase (n-C12:1) | NADPH + H+ + 3-oxo-cis-dodec-5-enoyl-[acyl-carrier protein] → NADP + (R)-3-hydroxy-cis-dodec-5-enoyl-[acyl-carrier protein] | cytosol | 1.1.1.100 | - | -
3-oxoacyl-[acyl-carrier-protein] reductase (n-C14:1) | NADPH + H+ + 3-oxo-cis-myristol-7-eoyl-[acyl-carrier protein] → NADP + (R)-3-hydroxy-cis-myristol-7-eoyl-[acyl-carrier protein] | cytosol | 1.1.1.100 | - | -
3-oxoacyl-[acyl-carrier-protein] reductase (n-C16:1) | NADPH + H+ + 3-oxo-cis-palm-9-eoyl-[acyl-carrier protein] → NADP + (R)-3-hydroxy-cis-palm-9-eoyl-[acyl-carrier protein] | cytosol | 1.1.1.100 | - | -
3-oxoacyl-[acyl-carrier-protein] reductase (n-C18:0) | NADPH + H+ + 3-Oxooctadecanoyl-[acyl-carrier protein] → NADP + R-3-Hydroxyoctadecanoyl-acyl-carrierprotein- | cytosol | 1.1.1.100 | - | -
3-oxoacyl-[acyl-carrier-protein] reductase (n-C18:1) | NADPH + H+ + 3-oxo-cis-vacc-11-enoyl-[acyl-carrier protein] → NADP + (R)-3-hydroxy-cis-vacc-11-enoyl-[acyl-carrier protein] | cytosol | 1.1.1.100 | - | -
3-oxoacyl-[acyl-carrier-protein] reductase (n-C4:0) | NADPH + H+ + Acetoacetyl-ACP → NADP + (R)-3-Hydroxyacyl-[acyl-carrier protein] | cytosol | 1.1.1.100 | - | -
Arbutin 6-phosphate glucohydrolase | H2O + Arbutin-6P → D-glucose-6-phosphate + Quinol | cytosol | 3.2.1.86 | - | -
allantoate amidohydrolase | 2 H2O + 2 H+ + Allantoate → CO2 + 2 NH3 + Ureidoglycolate | cytosol | 3.5.3.9 | - | -
4-amino-2-methyl-5-phosphomethylpyrimidine synthetase | H2O + NAD + AIR → NADH + 2 Formate + 4 H+ + 4-Amino-5-phosphomethyl-2-methylpyrimidine | cytosol | - | - | -
enoyl-[acyl-carrier-protein] reductase (NADH) (n-C12:1) | NADH + H+ + trans-3-cis-5-dodecenoyl-[acyl-carrier protein] → NAD + cis-dodec-5-enoyl-[acyl-carrier protein] | cytosol | 1.3.1.9 | - | -
enoyl-[acyl-carrier-protein] reductase (NADH) (n-C14:1) | NADH + H+ + trans-3-cis-7-myristoleoyl-[acyl-carrier protein] → NAD + Tetradecenoyl-ACP | cytosol | 1.3.1.9 | - | -
enoyl-[acyl-carrier-protein] reductase (NADH) (n-C16:1) | NADH + H+ + trans-3-cis-9-palmitoleoyl-[acyl-carrier protein] → NAD + Hexadecenoyl-ACP | cytosol | 1.3.1.9 | - | -
enoyl-[acyl-carrier-protein] reductase (NADH) (n-C18:0) | NADH + H+ + trans-octadec-2-enoyl-[acyl-carrier protein] → NAD + Octadecanoyl-ACP | cytosol | 1.3.1.9 | - | -
enoyl-[acyl-carrier-protein] reductase (NADH) (n-C18:1) | NADH + H+ + trans-3-cis-11-vacceoyl-[acyl-carrier protein] → NAD + Octadecenoyl-ACP | cytosol | 1.3.1.9 | - | -
3-hydroxyacyl-CoA dehydratase (3-hydroxyoctadecanoyl-CoA) | H2O + (2E)-Octadecenoyl-CoA → (S)-3-Hydroxyoctadecanoyl-CoA | cytosol | 4.2.1.17 | - | -
3-hydroxyacyl-CoA dehydrogenase (3-oxooctadecanoyl-CoA) | NAD + (S)-3-Hydroxyoctadecanoyl-CoA ⇌ NADH + H+ + 3-Oxostearoyl-CoA | cytosol | 1.1.1.35 | - | -
fatty-acid-CoA ligase (decanoate transport via vectoral Co-A coupling) | ATP + CoA + H+ + Decanoate → PPi + AMP + Decanoyl-CoA | cytosol | 6.2.1.3 | - | -
fatty-acid-CoA ligase (hexanoate transport via vectoral Co-A coupling) | ATP + CoA + H+ + Hexanoate → PPi + AMP + Hexanoyl-CoA | cytosol | 6.2.1.3 | - | -
fatty-acid-CoA ligase (octanoate transport via vectoral Co-A coupling) | ATP + CoA + H+ + octanoate → PPi + AMP + Octanoyl-CoA | cytosol | 6.2.1.3 | - | -
Glycerophosphodiester phosphodiesterase (Glycerophosphoserine) | H2O + Glycerophosphoserine → L-Serine + Glycerol-3-phosphate | cytosol | 3.1.4.46 | - | -
Phosphatidylserine syntase (Ecoli) | L-Serine + CDP-diacylglycerol → CMP + phosphatidylserine (Ecoli) | cytosol | 2.7.8.8 | - | -
Phosphatidylserine decarboxylase (Ecoli) | H+ + phosphatidylserine (Ecoli) → CO2 + Phosphatidylethanolamine (Ecoli) | cytosol | 4.1.1.65 | - | -
L-Lactate dehydrogenase (ubiquinone) | L-Lactate + Ubiquinone-8 → Pyruvate + Ubiquinol-8 | cytosol | 1.1.2.3 | - | -
L-Lactate dehydrogenase (menaquinone) | L-Lactate + Menaquinone 8 → Pyruvate + Menaquinol 8 | cytosol | 1.1.2.3 | - | -
Lysophospholipase L1 (2-acylglycerophosphoethanolamine, n-C12:0) (periplasm) | H2O + 1-Acyl-sn-glycero-3-phosphoethanolamine dodecanoyl → H+ + Glycerophosphoethanolamine + ddca | cytosol | 3.1.1.5 | - | -
Lysophospholipase L1 (2-acylglycerophosphoethanolamine, n-C14:0) (periplasm) | H2O + 1-Acyl-sn-glycero-3-phosphoethanolamine tetradecanoyl → H+ + Glycerophosphoethanolamine + Myristic acid | cytosol | 3.1.1.5 | - | -
Lysophospholipase L1 (2-acylglycerophosphoethanolamine, n-C14:1) (periplasm) | H2O + 1-Acyl-sn-glycero-3-phosphoethanolamine tetradec-7-enoyl → H+ + Glycerophosphoethanolamine + tetradecenoate | cytosol | 3.1.1.5 | - | -
Lysophospholipase L1 (2-acylglycerophosphoethanolamine, n-C16:0) (periplasm) | H2O + 1-Acyl-sn-glycero-3-phosphoethanolamine hexadecanoyl → H+ + Palmitate + Glycerophosphoethanolamine | cytosol | 3.1.1.5 | - | -
Lysophospholipase L1 (2-acylglycerophosphoethanolamine, n-C16:1) (periplasm) | H2O + 1-Acyl-sn-glycero-3-phosphoethanolamine hexadec-9-enoyl → H+ + Glycerophosphoethanolamine + hexadecenoate | cytosol | 3.1.1.5 | - | -
Lysophospholipase L1 (2-acylglycerophosphoethanolamine, n-C18:0) (periplasm) | H2O + H+ + L-2-Lysophosphatidylethanolamine → Glycerophosphoethanolamine + ocdca | cytosol | 3.1.1.5 | - | -
Lysophospholipase L1 (2-acylglycerophosphoethanolamine, n-C18:1) (periplasm) | H2O + L-2-Lysophosphatidylethanolamine → H+ + Glycerophosphoethanolamine + octadecenoate | cytosol | 3.1.1.5 | - | -
Lysophospholipase L1 (2-acylglycerophosphoglycerol, n-C12:0) (periplasm) | H2O + 1-Acyl-sn-glycero-3-phosphoglycerol dodecanoyl → H+ + ddca + Glycerophosphoglycerol | cytosol | 3.1.1.5 | - | -
Glycerophosphodiester phosphodiesterase (Glycerophosphoglycerol) | H2O + Glycerophosphoglycerol → Glycerol-3-phosphate + Glycerol | cytosol | 3.1.4.46 | - | -
Lysophospholipase L1 (2-acylglycerophosphoglycerol, n-C14:0) (periplasm) | H2O + 1-Acyl-sn-glycero-3-phosphoglycerol tetradecanoyl → H+ + Glycerophosphoglycerol + Myristic acid | cytosol | 3.1.1.5 | - | -
Lysophospholipase L1 (2-acylglycerophosphoglycerol, n-C14:1) (periplasm) | H2O + 1-Acyl-sn-glycero-3-phosphoglycerol tetradec-7-enoyl → H+ + Glycerophosphoglycerol + tetradecenoate | cytosol | 3.1.1.5 | - | -
Lysophospholipase L1 (2-acylglycerophosphoglycerol, n-C16:0) (periplasm) | H2O + 1-Acyl-sn-glycero-3-phosphoglycerol hexadecanoyl → H+ + Palmitate + Glycerophosphoglycerol | cytosol | 3.1.1.5 | - | -
Lysophospholipase L1 (2-acylglycerophosphoglycerol, n-C16:1) (periplasm) | H2O + 1-Acyl-sn-glycero-3-phosphoglycerol hexadec-9-enoyl → H+ + Glycerophosphoglycerol + hexadecenoate | cytosol | 3.1.1.5 | - | -
Lysophospholipase L1 (2-acylglycerophosphoglycerol, n-C18:0) (periplasm) | H2O + 1-Acyl-sn-glycero-3-phosphoglycerol octadecanoyl → H+ + ocdca + Glycerophosphoglycerol | cytosol | 3.1.1.5 | - | -
Lysophospholipase L1 (2-acylglycerophosphoglycerol, n-C18:1) (periplasm) | H2O + 1-Acyl-sn-glycero-3-phosphoglycerol octadec-11-enoyl → H+ + Glycerophosphoglycerol + octadecenoate | cytosol | 3.1.1.5 | - | -
Lysophospholipase L2 (2-acylglycerophosphotidate, n-C12:0) | H2O + 2-dodecanoyl-sn-glycerol 3-phosphate → H+ + Glycerol-3-phosphate + ddca | cytosol | 3.1.1.5 | - | -
Lysophospholipase L2 (2-acylglycerophosphotidate, n-C14:0) | H2O + 2-tetradecanoyl-sn-glycerol 3-phosphate → H+ + Glycerol-3-phosphate + Myristic acid | cytosol | 3.1.1.5 | - | -
Lysophospholipase L2 (2-acylglycerophosphotidate, n-C14:1) | H2O + 2-tetradec-7-enoyl-sn-glycerol 3-phosphate → H+ + Glycerol-3-phosphate + tetradecenoate | cytosol | 3.1.1.5 | - | -
Lysophospholipase L2 (2-acylglycerophosphotidate, n-C16:0) | H2O + 2-hexadecanoyl-sn-glycerol 3-phosphate → H+ + Glycerol-3-phosphate + Palmitate | cytosol | 3.1.1.5 | - | -
Lysophospholipase L2 (2-acylglycerophosphotidate, n-C16:1) | H2O + 2-hexadec-9-enoyl-sn-glycerol 3-phosphate → H+ + Glycerol-3-phosphate + hexadecenoate | cytosol | 3.1.1.5 | - | -
Lysophospholipase L2 (2-acylglycerophosphotidate, n-C18:0) | H2O + 2-octadecanoyl-sn-glycerol 3-phosphate → H+ + Glycerol-3-phosphate + ocdca | cytosol | 3.1.1.5 | - | -
Lysophospholipase L2 (2-acylglycerophosphotidate, n-C18:1) | H2O + 2-octadec-11-enoyl-sn-glycerol 3-phosphate → H+ + Glycerol-3-phosphate + octadecenoate | cytosol | 3.1.1.5 | - | -
Lysophospholipase L2 (2-acylglycerophosphoethanolamine, n-C12:0) | H2O + 2-Acyl-sn-glycero-3-phosphoethanolamine dodecanoyl → H+ + Glycerophosphoethanolamine + ddca | cytosol | 3.1.1.5 | - | -
Lysophospholipase L2 (2-acylglycerophosphoethanolamine, n-C14:0) | H2O + 2-Acyl-sn-glycero-3-phosphoethanolamine tetradecanoyl → H+ + Glycerophosphoethanolamine + Myristic acid | cytosol | 3.1.1.5 | - | -
Lysophospholipase L2 (2-acylglycerophosphoethanolamine, n-C14:1) | H2O + 2-Acyl-sn-glycero-3-phosphoethanolamine tetradec-7-enoyl → H+ + Glycerophosphoethanolamine + tetradecenoate | cytosol | 3.1.1.5 | - | -
Lysophospholipase L2 (2-acylglycerophosphoethanolamine, n-C16:0) | H2O + 2-Acyl-sn-glycero-3-phosphoethanolamine (n-C16:0) → H+ + Palmitate + Glycerophosphoethanolamine | cytosol | 3.1.1.5 | - | -
Lysophospholipase L2 (2-acylglycerophosphoethanolamine, n-C16:1) | H2O + 2-Acyl-sn-glycero-3-phosphoethanolamine hexadec-9-enoyl → H+ + Glycerophosphoethanolamine + hexadecenoate | cytosol | 3.1.1.5 | - | -
Lysophospholipase L2 (2-acylglycerophosphoethanolamine, n-C18:0) | H2O + 2-Acyl-sn-glycero-3-phosphoethanolamine (n-C18:0) → H+ + Glycerophosphoethanolamine + ocdca | cytosol | 3.1.1.5 | - | -
Lysophospholipase L2 (2-acylglycerophosphoethanolamine, n-C18:1) | H2O + 2-Acyl-sn-glycero-3-phosphoethanolamine octadec-11-enoyl → H+ + Glycerophosphoethanolamine + octadecenoate | cytosol | 3.1.1.5 | - | -
Lysophospholipase L2 (2-acylglycerophosphoglycerol, n-C12:0) | H2O + 2-Acyl-sn-glycero-3-phosphoglycerol dodecanoyl → H+ + ddca + Glycerophosphoglycerol | cytosol | 3.1.1.5 | - | -
Lysophospholipase L2 (2-acylglycerophosphoglycerol, n-C14:0) | H2O + 2-Acyl-sn-glycero-3-phosphoglycerol tetradecanoyl → H+ + Glycerophosphoglycerol + Myristic acid | cytosol | 3.1.1.5 | - | -
Lysophospholipase L2 (2-acylglycerophosphoglycerol, n-C14:1) | H2O + 2-Acyl-sn-glycero-3-phosphoglycerol tetradec-7-enoyl → H+ + Glycerophosphoglycerol + tetradecenoate | cytosol | 3.1.1.5 | - | -
Lysophospholipase L2 (2-acylglycerophosphoglycerol, n-C16:0) | H2O + 2-Acyl-sn-glycero-3-phosphoglycerol hexadecanoyl → H+ + Palmitate + Glycerophosphoglycerol | cytosol | 3.1.1.5 | - | -
Lysophospholipase L2 (2-acylglycerophosphoglycerol, n-C16:1) | H2O + 2-Acyl-sn-glycero-3-phosphoglycerol hexadec-9-enoyl → H+ + Glycerophosphoglycerol + hexadecenoate | cytosol | 3.1.1.5 | - | -
Lysophospholipase L2 (2-acylglycerophosphoglycerol, n-C18:0) | H2O + 2-Acyl-sn-glycero-3-phosphoglycerol octadecanoyl → H+ + ocdca + Glycerophosphoglycerol | cytosol | 3.1.1.5 | - | -
Lysophospholipase L2 (2-acylglycerophosphoglycerol, n-C18:1) | H2O + 2-Acyl-sn-glycero-3-phosphoglycerol octadec-11-enoyl → H+ + Glycerophosphoglycerol + octadecenoate | cytosol | 3.1.1.5 | - | -
murein L,D-carboxypeptidase (murein5px4p) (periplasm) | H2O + two disacharide linked murein units, pentapeptide crosslinked tetrapeptide (A2pm->D-ala) (middle of chain) ⇌ Ala-Ala + two disacharide linked murein units, tripeptide crosslinked tetrapeptide (A2pm->D-ala) (middle of chain) | cytosol | 3.4.17.13 | - | -
murein L,D-carboxypeptidase (murein5p5p) (periplasm) | H2O + two linked disacharide pentapeptide murein units (uncrosslinked, middle of chain) ⇌ Ala-Ala + two linked disacharide pentapeptide and tripeptide murein units (uncrosslinked, middle of chain) | cytosol | 3.4.17.13 | - | -
5'-nucleotidase (dIMP) | H2O + dIMP → Phosphate + H+ + Deoxyinosine | cytosol | 3.1.3.5 | - | -
Nucleoside triphosphate tripolyhydrolase | H2O + GTP → H+ + Guanosine + Triphosphate | cytosol | 3.1.5.1 | - | -
polyphosphate kinase | ATP + Phosphate + H+ ⇌ ADP + PPi | cytosol | 2.7.4.1 | - | -
UDP-N-acetyl-D-glucosamine pyrophosphohydrolase (periplasm) | H2O + UDP-N-acetylglucosamine → UMP + N-Acetyl-D-glucosamine1-phosphate | cytosol | 3.6.1.45 | - | -
N-acetyl-D-glucosamine 1-phosphatase (periplasm) | H2O + N-Acetyl-D-glucosamine1-phosphate → Phosphate + H+ + N-Acetyl-D-glucosamine | cytosol | 3.1.3.10 | - | -
UDPgalactose pyrophosphohydrolase | H2O + UDP-galactose → UMP + D-Galactose 1-phosphate | cytosol | 3.6.1.45 | - | -
UDP-D-glucuronate pyrophosphohydrolase (periplasm) | H2O + UDPglucuronate → UMP + D-Glucuronate 1-phosphate | cytosol | 3.6.1.45 | - | -
1,4-alpha-glucan branching enzyme | Amylose ⇌ Glycogen | cytosol | 2.4.1.18 | - | -
cpd00155 phosphorylase | Phosphate + H+ + Glycogen ⇌ Glucose-1-phosphate + glycogen(n-1) | cytosol | 2.4.1.1 | - | -
glycogen phosphorylase | Phosphate + H+ + branching glycogen ⇌ Glucose-1-phosphate + glycogen(n-1)branch | cytosol | 2.4.1.1 | - | -
glycogen synthase (ADPGlc) | ADPglucose + glycogen(n-1) ⇌ ADP + Glycogen | cytosol | 2.4.1.21 | - | -
1,4-alpha-glucan branching enzyme (glycogen -> bglycogen) | Glycogen ⇌ branching glycogen | cytosol | 2.4.1.18 | - | -
glutamate-5-semialdehyde dehydrogenase | NADH + L-Glutamyl 5-phosphate ⇌ NAD + Phosphate + L-Glutamate5-semialdehyde | cytosol | 1.2.1.41 | - | -
fatty-acid--CoA ligase (n-C26:0), peroxisomal | ATP + CoA + H+ + hexacosanoate → PPi + AMP + Hexacosanoyl-CoA | cytosol | 6.2.1.3 | - | -
fatty-acid--CoA ligase (n-C24:0), peroxisomal | ATP + CoA + H+ + tetracosanoate → PPi + AMP + Lignoceroyl-CoA | cytosol | 6.2.1.3 | - | -
fatty-acid--CoA ligase (octadecynoate) | ATP + CoA + H+ + octadecynoate → PPi + AMP + Octadecynoyl-CoA | cytosol | 6.2.1.3 | - | -
3-hydroxyacyl-CoA dehydrogenase (3-oxohexacosyl-CoA), peroxisomal | NADH + H+ + 3-Oxohexacosyl-CoA → NAD + (S)-3-Hydroxyhexacosyl-CoA | cytosol | 1.1.1.35 | - | -
3-hydroxyacyl-CoA dehydratase (3-hydroxyhexacosyl-CoA), peroxisomal | H2O + trans-Hexacos-2-enoyl-CoA ⇌ (S)-3-Hydroxyhexacosyl-CoA | cytosol | 4.2.1.17 | - | -
dihydroxy-acid dehydratase (2,3-dihydroxy-3-methylpentanoate) | 2,3-Dihydroxy-3-methylvalerate → H2O + (R)-2-Oxo-3-methylpentanoate | cytosol | 4.2.1.9 | - | -
alpha-amylase | Starch ⇌ Dextrin | cytosol | 3.2.1.1 | - | -
Salicin 6-phosphate glucohydrolase | H2O + Salicin-6P → D-glucose-6-phosphate + Saligenin | cytosol | 3.2.1.86 | - | -
fatty-acid--CoA ligase (Iso-C16:1) | ATP + CoA + Fatty acid (Iso-C16:1) → PPi + AMP + Iso-C16:1 CoA | cytosol | 6.2.1.3 | - | -
fatty-acid--CoA ligase (anteiso-C17:1) | ATP + CoA + Fatty acid (Anteiso-C17:1) → PPi + AMP + Anteiso-C17:1 CoA | cytosol | 6.2.1.3 | - | -
fatty-acid--CoA ligase (Iso-C17:1) | ATP + CoA + Fatty acid (Iso-C17:1) → PPi + AMP + Iso-C17:1 CoA | cytosol | 6.2.1.3 | - | -
dCMP deaminase (CMP) | H2O + CMP + H+ → NH3 + UMP | cytosol | 3.5.4.12 | - | -
NAD kinase (GTP) | NAD + GTP → NADP + GDP | cytosol | 2.7.1.23 | - | -
NAD kinase (dGTP) | NAD + dGTP → NADP + dGDP | cytosol | 2.7.1.23 | - | -
NAD kinase (dTTP) | NAD + TTP → NADP + dTDP | cytosol | 2.7.1.23 | - | -
Phosphatidylglycerol phosphate phosphatase (Ecoli) | H2O + Phosphatidylglycerophosphate → Phosphate + H+ + Phospatidylglycerol (Ecoli) | cytosol | 3.1.3.27 | - | -
CDP-glycerol:poly(glycerophosphate) glycerophosphotransferase | 45 CDPglycerol + N-Acetyl-beta-D-mannosaminyl-1,4-N-acetyl-D- glucosaminyldiphosphoundecaprenol → 45 CMP + Prenol-45n teichoic acid | cytosol | 2.7.8.12 | - | -
Teichoic acid (unsubstituted) export | Prenol-45n teichoic acid + Peptidoglycan polymer (n-1 subunits) → Undecaprenylphosphate + glycerol teichoic acid (n=45), linked, unsubstituted | cytosol | 3.6.3.40 | - | -
isoheptadecanoyl-phosphatidylserine decarboxylase | CO2 + Diisoheptadecanoylphosphatidylethanolamine → 2 H+ + Diisoheptadecanoylphosphatidylserine | cytosol | 4.1.1.65 | - | -
anteisoheptadecanoyl-phosphatidylserine decarboxylase | CO2 + Dianteisoheptadecanoylphosphatidylethanolamine → 2 H+ + Dianteisoheptadecanoylphosphatidylserine | cytosol | 4.1.1.65 | - | -
isotetradecanoyl-phosphatidylserine decarboxylase | CO2 + Diisotetradecanoylphosphatidylethanolamine → 2 H+ + Diisotetradecanoylphosphatidylserine | cytosol | 4.1.1.65 | - | -
isopentadecanoyl-phosphatidylserine decarboxylase | CO2 + Diisopentadecanoylphosphatidylethanolamine → 2 H+ + Diisopentadecanoylphosphatidylserine | cytosol | 4.1.1.65 | - | -
anteisopentadecanoyl-phosphatidylserine decarboxylase | CO2 + Dianteisopentadecanoylphosphatidylethanolamine → 2 H+ + Dianteisopentadecanoylphosphatidylserine | cytosol | 4.1.1.65 | - | -
isohexadecanoyl-phosphatidylserine decarboxylase | CO2 + Diisohexadecanoylphosphatidylethanolamine → 2 H+ + Diisohexadecanoylphosphatidylserine | cytosol | 4.1.1.65 | - | -
palmitoyl-lipoteichoic acid synthesis (n=24), linked, unsubstituted | 24 CDPglycerol + Diglucosyl-1,2 dipalmitoylglycerol → 24 CMP + Palmitoyllipoteichoic acid (n=24), linked, unsubstituted | cytosol | 2.7.8.12 | - | -
myristoyl-lipoteichoic acid synthesis (n=24), linked, unsubstituted | 24 CDPglycerol + Diglucosyl-1,2 dimyristoylglycerol → 24 CMP + Myristoyllipoteichoic acid (n=24), linked, unsubstituted | cytosol | 2.7.8.12 | - | -
stearoyl-lipoteichoic acid synthesis (n=24), linked, unsubstituted | 24 CDPglycerol + Diglucosyl-1,2 distearoylglycerol → 24 CMP + Stearoyllipoteichoic acid (n=24), linked, unsubstituted | cytosol | 2.7.8.12 | - | -
isoheptadecanoyl-lipoteichoic acid synthesis (n=24), linked, unsubstituted | 24 CDPglycerol + Diglucosyl-1,2 diisoheptadecanoylglycerol → 24 CMP + Isoheptadecanoyllipoteichoic acid (n=24), linked, unsubstituted | cytosol | 2.7.8.12 | - | -
anteisoheptadecanoyl-lipoteichoic acid synthesis (n=24), linked, unsubstituted | 24 CDPglycerol + Diglucosyl-1,2 dianteisoheptadecanoylglycerol → 24 CMP + Anteisoheptadecanoyllipoteichoic acid (n=24), linked, unsubstituted | cytosol | 2.7.8.12 | - | -
isotetradecanoyl-lipoteichoic acid synthesis (n=24), linked, unsubstituted | 24 CDPglycerol + Diglucosyl-1,2 diisotetradecanoylglycerol → 24 CMP + Isotetradecanoyllipoteichoic acid (n=24), linked, unsubstituted | cytosol | 2.7.8.12 | - | -
isopentadecanoyl-lipoteichoic acid synthesis (n=24), linked, unsubstituted | 24 CDPglycerol + Diglucosyl-1,2 diisopentadecanoylglycerol → 24 CMP + Isopentadecanoyllipoteichoic acid (n=24), linked, unsubstituted | cytosol | 2.7.8.12 | - | -
anteisopentadecanoyl-lipoteichoic acid synthesis (n=24), linked, unsubstituted | 24 CDPglycerol + Diglucosyl-1,2 dianteisopentadecanoylglycerol → 24 CMP + Anteisopentadecanoyllipoteichoic acid (n=24), linked, unsubstituted | cytosol | 2.7.8.12 | - | -
isohexadecanoyl-lipoteichoic acid synthesis (n=24), linked, unsubstituted | 24 CDPglycerol + Diglucosyl-1,2 diisohexadecanoylglycerol → 24 CMP + Isohexadecanoyllipoteichoic acid (n=24), linked, unsubstituted | cytosol | 2.7.8.12 | - | -
fatty-acid--CoA ligase (Iso-C14:0) | ATP + CoA + H+ + fa1 → PPi + AMP + Iso-C14:0 CoA | cytosol | 6.2.1.3 | - | -
fatty-acid--CoA ligase (anteiso-C15:0) | ATP + CoA + H+ + fa4 → PPi + AMP + Anteiso-C15:0 CoA | cytosol | 6.2.1.3 | - | -
fatty-acid--CoA ligase (Iso-C15:0) | ATP + CoA + H+ + fa3 → PPi + AMP + Iso-C15:0 CoA | cytosol | 6.2.1.3 | - | -
fatty-acid--CoA ligase (Iso-C16:0) | ATP + CoA + H+ + fa6 → PPi + AMP + Iso-C16:0 CoA | cytosol | 6.2.1.3 | - | -
fatty-acid--CoA ligase (anteiso-C17:0) | ATP + CoA + H+ + fa12 → PPi + AMP + Anteiso-C17:0 CoA | cytosol | 6.2.1.3 | - | -
fatty-acid--CoA ligase (Iso-C17:0) | ATP + CoA + H+ + fa11 → PPi + AMP + Iso-C17:0 CoA | cytosol | 6.2.1.3 | - | -
Ferrochelatase | Protoporphyrin + Iron(II) mycobactin T ⇌ Heme + 2 H+ + mycobactin T | cytosol | - | - | -
ferrochelatase | Fe2+ + Protoporphyrin ⇌ Heme + 2 H+ | cytosol | - | - | -
Mycobactin Fe transfer | Iron(II) mycobactin T ⇌ Fe2+ + mycobactin T | cytosol | - | - | -
S-Adenosyl-L-methionine:tRNA (guanine-N1-)-methyltransferase | S-Adenosyl-L-methionine + tRNA guanine → S-Adenosyl-homocysteine + H+ + tRNA containing N1-methylguanine | cytosol | 2.1.1.31 | - | -
S-Adenosyl-L-methionine:tRNA (guanine-N7-)-methyltransferase | S-Adenosyl-L-methionine + tRNA guanine → S-Adenosyl-homocysteine + tRNA containing N7-methylguanine | cytosol | 2.1.1.33 | - | -
rxn11599 | H2O + Penicillin G → H+ + Benzylpenicilloic acid | cytosol | 3.5.2.6 | - | -
(3R)-3-Hydroxyacyl-CoA:NADP+ oxidoreductase | NADPH + H+ + 3-Oxodecanoyl-CoA ⇌ NADP + (R)-Hydroxydecanoyl-CoA | cytosol | 1.1.1.36 | - | -
(R)-Hydroxyacyl-CoA:NADP oxidoreductase | NADPH + H+ + 3-Oxododecanoyl-CoA ⇌ NADP + (R)-3-Hydroxydodecanoyl-CoA | cytosol | 1.1.1.36 | - | -
(3R)-3-Hydroxyacyl-CoA:NADP+ oxidoreductase | NADPH + H+ + 3-Oxotetradecanoyl-CoA ⇌ NADP + (R)-3-hydroxytetradecanoyl-coa | cytosol | 1.1.1.36 | - | -
(3R)-3-Hydroxyacyl-CoA:NADP+ oxidoreductase | NADPH + H+ + 3-Oxohexanoyl-CoA ⇌ NADP + (R)-Hydroxyhexanoyl-CoA | cytosol | 1.1.1.36 | - | -
(3R)-3-Hydroxyacyl-CoA:NADP+ oxidoreductase | NADPH + H+ + 3-Oxooctanoyl-CoA ⇌ NADP + (R)-Hydroxyoctanoyl-CoA | cytosol | 1.1.1.36 | - | -
3-Hydroxybutyryl-CoA-hydratase | H2O + Crotonyl-CoA ⇌ 3-Hydroxybutyryl-CoA | cytosol | - | - | -
3-Hydroxybutyryl-CoA-reductase | NAD + 3-Hydroxybutyryl-CoA ⇌ NADH + H+ + Acetoacetyl-CoA | cytosol | - | - | -
ferredoxin-NADP reductase | NADP + H+ + ferrodoxin (reduced form 4:2) ⇌ NADPH + ferrodoxin (oxidized form 4:2) | cytosol | 1.18.1.2 | - | -
L-Lactate dehydrogenase (menaquinone-7) | L-Lactate + Menaquinone 7 → Pyruvate + mql7 | cytosol | 1.1.2.3 | - | -
L-Lactate dehydrogenase (methylmenaquinone-7) | L-Lactate + methylmenaquinone 7 → Pyruvate + methymenaquinol 7 | cytosol | 1.1.2.3 | - | -
proline oxidase | L-Proline + Ubiquinone-8 → H+ + 1-Pyrroline-5-carboxylate + Ubiquinol-8 | cytosol | 1.5.1.2 | - | -
Spermidine dehydrogenase | 4-Aminobutanal + 1,3-Propanediamine + FADH2 → H2O + FAD + Spermidine | cytosol | - | - | -
Peptidoglycan subunit synthesis | 2 Undecaprenyl-diphospho-N-acetylmuramoyl--N-acetylglucosamine-L-ala-D-glu-meso-2-6-diaminopimeloyl-D-ala-D-ala → 2 H+ + 2 Bactoprenyl diphosphate + two linked disacharide pentapeptide murein units (uncrosslinked, middle of chain) | cytosol | - | - | -
ATP:N-acetyl-D-hexosamine 1-phosphotransferase | ATP + N-Acetyl-D-hexosamine ⇌ ADP + N-Acetyl-alpha-D-hexosamine 1-phosphate | cytosol | 2.7.1.162 | - | -
[enzyme]-S-sulfanylcysteine:tRNA-uridine sulfurtransferase(ATP-hydrolysing) | ATP + tRNA uridine + C15812 ⇌ PPi + AMP + C15811 + tRNA containing s2U | cytosol | 2.8.1.4 | - | -
indolepyruvate ferredoxin oxidoreductase (hydroxyphenylpyvurate) | CoA + p-hydroxyphenylpyruvate + 2 ferredoxin (oxidized) 2[4Fe-4S] ⇌ CO2 + H+ + 4-Hydroxyphenylacetyl-CoA + 2 ferredoxin (reduced) 2[4Fe-4S] | cytosol | - | - | -
Ech Hydrogenase | ferredoxin (reduced) 2[4Fe-4S] ⇌ ferredoxin (oxidized) 2[4Fe-4S] | cytosol | - | - | -